Fatty acid oxidation in Streptococcus agalactiae MRI Z1 038
Subsystem of AGORA2 Streptococcus agalactiae MRI Z1 038, a genome-scale metabolic model of Streptococcus agalactiae MRI Z1 038, version 2.01. It holds 11 reactions and 11 genes.

- Acetyl-CoA + Butanoyl-CoA ⇌ 3-Oxohexanoyl-CoA + CoA in the cytosol. acetyl-CoA C-acyltransferase (butanoyl-CoA) (r) (EC 2.3.1.16), encoded by SAG0145_RS217560 or (WP_000796097.1 or SAG0145_RS217560).
- Acetyl-CoA + Hexanoyl-CoA (n-C6:0CoA) ⇌ 3-Oxooctanoyl-CoA + CoA in the cytosol. acetyl-CoA C-acyltransferase (hexanoyl-CoA) (r) (EC 2.3.1.16), encoded by SAG0145_RS217560.
- Acetyl-CoA + Octanoyl-CoA (n-C8:0CoA) ⇌ 3-Oxodecanoyl-CoA + CoA in the cytosol. acetyl-CoA C-acyltransferase (octanoyl-CoA) (r) (EC 2.3.1.16), encoded by SAG0145_RS217560.
- Acetyl-CoA + Decanoyl-CoA (n-C10:0CoA) ⇌ 3-Oxododecanoyl-CoA + CoA in the cytosol. acetyl-CoA C-acyltransferase (decanoyl-CoA) (r) (EC 2.3.1.16), encoded by SAG0145_RS217560.
- Acetyl-CoA + Dodecanoyl-CoA (n-C12:0CoA) ⇌ 3-Oxotetradecanoyl-CoA + CoA in the cytosol. acetyl-CoA C-acyltransferase (dodecanoyl-CoA) (r) (EC 2.3.1.16), encoded by SAG0145_RS217560.
- Acetyl-CoA + Tetradecanoyl-CoA (n-C14:0CoA) ⇌ 3-oxopalmitoyl-CoA(4-) + CoA in the cytosol. acetyl-CoA C-acyltransferase (tetradecanoyl-CoA) (r) (EC 2.3.1.16), encoded by SAG0145_RS217560.
- acyl carrier protein + Acetyl-CoA ⇌ Acetyl-ACP + CoA in the cytosol. Acetyl Coenzyme A Acp Transacylase (EC 2.3.1.38), encoded by SAG0145_RS219805 and (SAG0145_RS216120 or SAG0145_RS219830).
- (S)-3-Hydroxyacyl-CoA + NAD+ ⇌ 3-Oxoacyl-CoA + H+ + NADH in the cytosol. (3S)-3-Hydroxyacyl-CoA:NAD+ oxidoreductase, encoded by SAG0145_RS211485.
- 3-Hydroxybutanoyl-CoA + NADP+ ⇌ Acetoacetyl-CoA + 2 H+ + NADPH in the cytosol. (S)-3-Hydroxybutanoyl-CoA:NADP+ oxidoreductase, encoded by WP_000153116.1 or SAG0145_RS211485.
- acyl carrier protein + Malonyl-CoA ⇌ CoA + Malonyl-[acyl-carrier protein] in the cytosol. Malonyl Coenzyme A-Acp Transacylase (EC 2.3.1.85), encoded by SAG0145_RS219820 or fabD.
- O2 + Palmitoyl-CoA (n-C16:0CoA) + All-trans-Retinol → Retinyl Palmitate + CoA + H2O in the cytosol. Palmitoyl-CoA:retinol O-acyltransferase, encoded by SAG0145_RS218540 or WP_032455489.1.

Genes: SAG0145_RS217560, WP_000796097.1, SAG0145_RS219805, SAG0145_RS216120, SAG0145_RS219830, SAG0145_RS211485, WP_000153116.1, SAG0145_RS219820, fabD, SAG0145_RS218540, WP_032455489.1